76123.5 (emmamglass/PATHGENN): Phenylalanine metabolism
Organism: Hoylesella enoeca
7 reactions and 11 genes.
The model file names no subsystems; reactions are grouped by the subsystem or pathway that their identifiers have in BiGG, VMH, KEGG or MetaCyc, so a group may be only a fragment of its pathway.
Identifiers like mdv:C5Q96_00430 are KEGG genes, often of other species, which seem to stand in for this genome's matching genes.

1. Phenylalanine Transaminase (rxn38254_c), EC 2.6.1.1, 2.6.1.5, 2.6.1.57
   Phenylpyruvate + L-Glutamate <=> L-Phenylalanine + 2-Oxoglutarate  (cytosol)
   Genes: mdv:C5Q96_00430 or peo:AS203_04045 or peo:AS203_02370 or peo:AS203_10930

2. 2-phenylacetamide amidohydrolase (rxn32389_c), EC 3.5.1.4
   2-Phenylacetamide + H2O + H+ <=> NH3 + PACT  (cytosol)
   Genes: lagg:B0E33_10030 or vei:Veis_0353

3. Phenylacetate-Coa Ligase (rxn30045_c), EC 6.2.1.30
   PACT + ATP + CoA => Phenylacetyl-CoA + PPi + AMP + 2 H+  (cytosol)
   Genes: peo:AS203_11510 or dba:Dbac_1405

4. Phenylacetyl-Coa:Oxygen Oxidoreductase (1,2-Epoxidizing) (rxn16679_c), EC 1.14.13.149
   NADPH + O2 + H+ + Phenylacetyl-CoA => 2-(1,2-Epoxy-1,2-dihydrophenyl)acetyl-CoA + H2O + NADP  (cytosol)
   Genes: far:ABE41_003835

5. Caffeoyl-CoA O-methyltransferase (rxn33688_c), EC 2.1.1.104
   Caffeoyl-CoA + S-Adenosyl-L-methionine <=> Feruloyl-CoA + S-Adenosyl-homocysteine + H+  (cytosol)
   Genes: peo:AS203_07160

6. 3-oxo-5,6-dehydrosuberyl-CoA thiolase (rxn38535_c), EC 2.3.1.16
   (5Z)-7-carboxy-3-oxohept-5-enoyl-CoA + CoA <=> 5-Carboxy-2-pentenoyl-CoA + Acetyl-CoA  (cytosol)
   Genes: aalg:AREALGSMS7_02917

7. 2-(1,2-Epoxy-1,2-Dihydrophenyl)Acetyl-Coa Isomerase (rxn16678_c), EC 5.3.3.18
   2-Oxepin-2(3H)-ylideneacetyl-CoA => 2-(1,2-Epoxy-1,2-dihydrophenyl)acetyl-CoA  (cytosol)
   Genes: aalg:AREALGSMS7_02917